# Pentose and glucuronate interconversions - Enterococcus faecalis DENG1
KEGG pathway efn00040
Organism: Enterococcus faecalis DENG1 (Prokaryotes > Bacteria > Bacilli > Enterococcus)
Projected from a reference pathway through KEGG orthologs, so not all of it need apply to this organism.
Class: Metabolism > Carbohydrate metabolism

Reactions
- UDP-glucose <=> UDP-glucuronate. UDP-glucose + H2O + 2 NAD+ <=> UDP-glucuronate + 2 NADH + 2 H+ (R00286, EC 1.1.1.22). Catalysed by UDPglucose 6-dehydrogenase: ugdh (DENG_00480).
- D-Xylulose <=> D-Xylulose 5-phosphate. ATP + D-Xylulose <=> ADP + D-Xylulose 5-phosphate (R01639, EC 2.7.1.17). Catalysed by xylulokinase: DENG_00581.
- D-Glucose 1-phosphate => UDP-glucose. UTP + D-Glucose 1-phosphate <=> Diphosphate + UDP-glucose (R00289, EC 2.7.7.9). Catalysed by UTP--glucose-1-phosphate uridylyltransferase: ugp2 (DENG_01925).
- D-Mannonate <=> 2-Dehydro-3-deoxy-D-gluconate. D-Mannonate <=> 2-Dehydro-3-deoxy-D-gluconate + H2O (R05606, EC 4.2.1.8). Catalysed by mannonate dehydratase: uxuA (DENG_03021).
- 3-Dehydro-L-gulonate 6-phosphate => L-Xylulose 5-phosphate. 3-Dehydro-L-gulonate 6-phosphate + H+ <=> L-Xylulose 5-phosphate + CO2 (R07125, EC 4.1.1.85). Catalysed by 3-dehydro-L-gulonate-6-phosphate decarboxylase: sgbH (DENG_01266).
- L-Xylulose <=> L-Xylulose 1-phosphate. ATP + L-Xylulose <=> ADP + L-Xylulose 1-phosphate (R01902, EC 2.7.1.5). Catalysed by rhamnulokinase: rhaB (DENG_00421).
- L-Xylulose 1-phosphate <=> Glycerone phosphate + Glycolaldehyde (R01785, EC 4.1.2.19). Catalysed by rhamnulose-1-phosphate aldolase: rhaD (DENG_00423).
- D-Xylose <=> D-Xylulose (R01432, EC 5.3.1.5). Catalysed by xylose isomerase: xylA (DENG_00580).
- 5-Dehydro-4-deoxy-D-glucuronate <=> (4S)-4,6-Dihydroxy-2,5-dioxohexanoate (R04383, EC 5.3.1.17). Catalysed by 4-deoxy-L-threo-5-hexosulose-uronate ketol-isomerase: kduI (DENG_00414).
- D-Ribulose 5-phosphate <=> D-Xylulose 5-phosphate (R01529, EC 5.1.3.1). Catalysed by ribulose-phosphate 3-epimerase: rpe (DENG_03004).
- L-Ribulose 5-phosphate <=> L-Xylulose 5-phosphate (R03244, EC 5.1.3.22). Catalysed by L-ribulose-5-phosphate 3-epimerase: sgbU (DENG_01267).
- L-Ribulose 5-phosphate <=> D-Xylulose 5-phosphate (R05850, EC 5.1.3.4). Catalysed by L-ribulose-5-phosphate 4-epimerase: araD (DENG_01268).

Compounds on the reference map, across all species
Pyruvate; 2-Oxoglutarate; UDP-glucose; D-Glucose 1-phosphate; Glycerone phosphate; Glycerol; UDP-glucuronate; D-Xylose; D-Glucuronate; D-Ribulose 5-phosphate; 2-Dehydro-3-deoxy-D-gluconate; D-Arabinose; D-Xylulose 5-phosphate; L-Arabinose; Glycolaldehyde; D-Ribulose; D-Xylulose; L-Xylulose; D-Galacturonate; Xylitol; 2,5-Dioxopentanoate; Pectate; Ribitol; D-Lyxose; D-Xylonate; L-Ribulose; D-Mannonate; L-Arabitol; D-Tagaturonate; 3-Dehydro-L-gulonate; Pectin; CDP-ribitol; L-Gulonate; D-Altronate; D-Fructuronate; D-Ribitol 5-phosphate; L-Ribulose 5-phosphate; L-Lyxose; D-Arabitol; D-Xylonolactone; Digalacturonate; L-Glyceraldehyde; D-Xylono-1,4-lactone; beta-D-Glucuronoside; L-Xylulose 5-phosphate; 2-Dehydro-3-deoxy-D-xylonate; 5-Dehydro-4-deoxy-D-glucuronate; (4S)-4,6-Dihydroxy-2,5-dioxohexanoate; (4R,5S)-4,5,6-Trihydroxy-2,3-dioxohexanoate; D-Glucuronate 1-phosphate; L-Xylonate; L-Lyxonate; 4-(4-Deoxy-alpha-D-gluc-4-enuronosyl)-D-galacturonate; L-Xylulose 1-phosphate; 3-Dehydro-L-gulonate 6-phosphate; L-Galactonate; 2-Dehydro-3-deoxy-L-galactonate; 3,6-Anhydro-alpha-L-galactopyranose; 3,6-Anhydro-L-galactonate; D-Ribulose 1-phosphate; 4-Deoxy-L-threo-hex-4-enopyranuronate

Related pathways
- Glycolysis / Gluconeogenesis; Citrate cycle (TCA cycle); Pentose phosphate pathway; Galactose metabolism; Ascorbate and aldarate metabolism; Amino sugar and nucleotide sugar metabolism; Glycerolipid metabolism; Inositol phosphate metabolism; Riboflavin metabolism
